Pathway: Biosynthesis of nucleotide sugars - Candidate division SR1 bacterium RAAC1_SR1_1
KEGG pathway srb01250
Organism: Candidate division SR1 bacterium RAAC1_SR1_1 (Prokaryotes > Bacteria > Bacteria incertae sedis > unclassified Absconditabacteria)
Projected from a reference pathway through KEGG orthologs, so not all of it need apply to this organism.
Only part of this genome's gene assignments is listed here.
Class: Pathway map

[Reactions]
* dTDP-4-oxo-6-deoxy-D-glucose <=> dTDP-4-dehydro-beta-L-rhamnose (R06514, EC 5.1.3.13). Catalysed by dTDP-4-dehydrorhamnose 3,5-epimerase: P148_SR1C001G0648.
